phosphopantothenate biosynthesis I in an organism or community that the file does not name
Subsystem of Model Exported from COBRA Toolbox (sybirg/S12_gem), a genome-scale metabolic model of an organism or community that the file does not name. It holds 3 reactions and 3 genes.

- 3-methyl-2-oxobutanoate + (-)CH2H4folate + H2O <-> 2-dehydropantoate + H4PteGlun in the unknownCompartment1. 3-methyl-2-oxobutanoate hydroxymethyltransferase;ketopantoate hydroxymethyltransferase, encoded by RPPX_RS13515.
- 2-dehydropantoate + NADPH + H+ -> (R)-pantoate + NADP+ in the unknownCompartment1. 2-dehydropantoate 2-reductase, encoded by RPPX_RS14470.
- ATP + beta-alanine + (R)-pantoate -> AMP + (R)-pantothenate + diphosphate + H+ in the unknownCompartment1. pantoate:beta-alanine ligase;pantoate beta-alanine ligase;pantothenate synthetase, encoded by RPPX_RS13510.

Genes: RPPX_RS13515, RPPX_RS14470, RPPX_RS13510